SRR9275128.asm1 (Gibbons-Lab/2021_microbiome_course_data): Glycine, serine and threonine metabolism
Organism: an organism or community that the file does not name
7 reactions and 10 genes.
The model file names no subsystems; reactions are grouped by the subsystem or pathway that their identifiers have in BiGG, VMH, KEGG or MetaCyc, so a group may be only a fragment of its pathway.

- Choline + NADP+ -> Betaine aldehyde + H+ + NADPH in the cytosol. CHOLD3, encoded by k141_62_29.
- L-2,4-Diaminobutanoate + 2-Oxoglutarate + H+ -> L-Aspartate 4-semialdehyde + L-Glutamate in the cytosol. DABAAT (EC 2.6.1.76), encoded by k141_62_39. Rhea 11160, 11161; KEGG R06977; MetaNetX MNXR97074.
- Glycine + H+ + Lipoylprotein S2X -> S Aminomethyldihydrolipoylprotein CH6NS2X + CO2 in the cytosol. Glycine-cleavage complex (EC 1.4.4.2), encoded by k141_65_157 or (k141_37_31 and k141_65_157) or (k141_65_157 and k141_84_27 and k141_95_117). KEGG R03425; MetaNetX MNXR100067.
- 2-Oxobutanoate + CoA + NAD+ -> CO2 + NADH + Propanoyl-CoA in the cytosol. 2-Oxobutanoate dehydrogenase, cytosolic, encoded by (k141_19_9 and k141_38_2) or (k141_19_9 and k141_84_27). Rhea 33223, 33224; MetaNetX MNXR102133.
- L-Serine -> 2-aminoprop-2-enoate + H2O + H+ in the cytosol. SERDA, encoded by k141_37_130.
- 2-aminoprop-2-enoate + H2O + H+ -> Ammonium + Pyruvate in the cytosol. APDH, no gene assigned.
- L-Serine <-> D-Serine in the cytosol. Serine racemase (EC 5.1.1.10, 5.1.1.18), encoded by k141_143_48. Rhea 10980, 10981; KEGG R00589; MetaNetX MNXR104348.

Genes: k141_62_29, k141_62_39, k141_65_157, k141_37_31, k141_84_27, k141_95_117, k141_19_9, k141_38_2, k141_37_130, k141_143_48